One subsystem of KBase model GCF_000063505.1, a genome-scale metabolic model of Synechococcus sp. WH 7803: 4 reactions and 4 genes.
The model file names no subsystems; reactions are grouped by the subsystem or pathway that their identifiers have in BiGG, VMH, KEGG or MetaCyc, so a group may be only a fragment of its pathway.

1. Glycolate oxidase
   Glycolate + Ubiquinone-8 <-> Glyoxalate + Ubiquinol-8  (cytosol)
   Genes: SYNWH7803_RS08965 and SYNWH7803_RS01040 and SYNWH7803_RS01050

2. Glycolate oxidase
   Glycolate + Menaquinone 8 -> Glyoxalate + Menaquinol 8  (cytosol)
   Genes: SYNWH7803_RS08965 and SYNWH7803_RS01040 and SYNWH7803_RS01050

3. Glycolate oxidase
   Glycolate + 2-Demethylmenaquinone 8 -> Glyoxalate + 2-Demethylmenaquinol 8  (cytosol)
   Genes: SYNWH7803_RS08965 and SYNWH7803_RS01040 and SYNWH7803_RS01050

4. Amylomaltase (maltohexaose), EC 2.4.1.25
   Maltose + Maltohexaose <-> D-Glucose + Maltoheptaose  (cytosol)
   Genes: SYNWH7803_RS07630

Subsystem: Alternate Carbon Metabolism